Cardiolipin Biosynthesis CL(22:5(4Z,7Z,10Z,13Z,16Z)/22:5(4Z,7Z,10Z,13Z,16Z)/22:5(7Z,10Z,13Z,16Z,19Z)/18:0) (SMP0072397, PW073413)

Organism: Mus musculus
Category: Metabolic

Description
Cardiolipin (CL) is an important component of the inner mitochondrial membrane where it constitutes about 20% of the total lipid composition. It is essential for the optimal function of numerous enzymes that are involved in mitochondrial energy metabolism (Wikipedia). Cardiolipin biosynthesis occurs mainly in the mitochondria, but there also exists an alternative synthesis route for CDP-diacylglycerol that takes place in the endoplasmic reticulum. This second route may supplement this pathway. All membrane-localized enzymes are coloured dark green in the image. First, dihydroxyacetone phosphate (or glycerone phosphate) from glycolysis is used by the cytosolic enzyme glycerol-3-phosphate dehydrogenase [NAD(+)] to synthesize sn-glycerol 3-phosphate. Second, the mitochondrial outer membrane enzyme glycerol-3-phosphate acyltransferase esterifies an acyl-group to the sn-1 position of sn-glycerol 3-phosphate to form 1-acyl-sn-glycerol 3-phosphate (lysophosphatidic acid or LPA). Third, the enzyme 1-acyl-sn-glycerol-3-phosphate acyltransferase converts LPA into phosphatidic acid (PA or 1,2-diacyl-sn-glycerol 3-phosphate) by esterifying an acyl-group to the sn-2 position of the glycerol backbone. PA is then transferred to the inner mitochondrial membrane to continue cardiolipin synthesis. Fourth, magnesium-dependent phosphatidate cytidylyltransferase catalyzes the conversion of PA into CDP-diacylglycerol. Fifth, CDP-diacylglycerol--glycerol-3-phosphate 3-phosphatidyltransferase synthesizes phosphatidylglycerophosphate (PGP). Sixth, phosphatidylglycerophosphatase and protein-tyrosine phosphatase dephosphorylates PGP to form phosphatidylglycerol (PG). Last, cardiolipin synthase catalyzes the synthesis of cardiolipin by transferring a phosphatidyl group from a second CDP-diacylglycerol to PG. It requires a divalent metal cation cofactor.

Proteins
Glycerol-3-phosphate acyltransferase 1, mitochondrial (Gpam, Q61586); Phosphatidylglycerophosphatase and protein-tyrosine phosphatase 1 (Ptpmt1, Q66GT5); CDP-diacylglycerol--glycerol-3-phosphate 3-phosphatidyltransferase, mitochondrial (Pgs1, Q8BHF7); Phosphatidate cytidylyltransferase 2 (Cds2, Q99L43); 1-acyl-sn-glycerol-3-phosphate acyltransferase epsilon (Agpat5, Q9D1E8); Cardiolipin synthase (CMP-forming) (Crls1, Q80ZM8); Glycerol-3-phosphate dehydrogenase [NAD(+)], cytoplasmic (Gpd1, P13707)

Metabolites
CDP-DG(22:5(4Z,7Z,10Z,13Z,16Z)/22:5(4Z,7Z,10Z,13Z,16Z)); CDP-DG(22:5(7Z,10Z,13Z,16Z,19Z)/18:0); CL(22:5(4Z,7Z,10Z,13Z,16Z)/22:5(4Z,7Z,10Z,13Z,16Z)/22:5(7Z,10Z,13Z,16Z,19Z)/18:0); Coenzyme A; Cytidine monophosphate; Cytidine triphosphate; Dihydroxyacetone phosphate; Glycerol 3-phosphate; Hydrogen Ion; LPA(22:5(4Z,7Z,10Z,13Z,16Z)/0:0); NAD; NADH; Osbondoyl-CoA; PA(22:5(4Z,7Z,10Z,13Z,16Z)/22:5(4Z,7Z,10Z,13Z,16Z)); PG(22:5(4Z,7Z,10Z,13Z,16Z)/22:5(4Z,7Z,10Z,13Z,16Z)); PGP(22:5(4Z,7Z,10Z,13Z,16Z)/22:5(4Z,7Z,10Z,13Z,16Z)); Phosphate; Pyrophosphate; Water

Steps
1. NADH + Dihydroxyacetone phosphate + Hydrogen Ion => NAD + Glycerol 3-phosphate; enzyme: Glycerol-3-phosphate dehydrogenase [NAD(+)], cytoplasmic (Gpd1)
2. Osbondoyl-CoA + Glycerol 3-phosphate => Coenzyme A + LPA(22:5(4Z,7Z,10Z,13Z,16Z)/0:0); enzyme: Glycerol-3-phosphate acyltransferase 1, mitochondrial (Gpam)
3. Osbondoyl-CoA + LPA(22:5(4Z,7Z,10Z,13Z,16Z)/0:0) => Coenzyme A + PA(22:5(4Z,7Z,10Z,13Z,16Z)/22:5(4Z,7Z,10Z,13Z,16Z)); enzyme: 1-acyl-sn-glycerol-3-phosphate acyltransferase epsilon (Agpat5)
4. Transport: PA(22:5(4Z,7Z,10Z,13Z,16Z)/22:5(4Z,7Z,10Z,13Z,16Z)) [Mitochondrial Outer Membrane] => PA(22:5(4Z,7Z,10Z,13Z,16Z)/22:5(4Z,7Z,10Z,13Z,16Z)) [Mitochondrial Inner Membrane]
5. Cytidine triphosphate + PA(22:5(4Z,7Z,10Z,13Z,16Z)/22:5(4Z,7Z,10Z,13Z,16Z)) => CDP-DG(22:5(4Z,7Z,10Z,13Z,16Z)/22:5(4Z,7Z,10Z,13Z,16Z)) + Pyrophosphate; enzyme: Phosphatidate cytidylyltransferase 2 (Cds2); EC 2.7.7.41
6. CDP-DG(22:5(4Z,7Z,10Z,13Z,16Z)/22:5(4Z,7Z,10Z,13Z,16Z)) + Glycerol 3-phosphate => Cytidine monophosphate + PGP(22:5(4Z,7Z,10Z,13Z,16Z)/22:5(4Z,7Z,10Z,13Z,16Z)); enzyme: CDP-diacylglycerol--glycerol-3-phosphate 3-phosphatidyltransferase, mitochondrial (Pgs1); EC 2.7.8.5
7. Water + PGP(22:5(4Z,7Z,10Z,13Z,16Z)/22:5(4Z,7Z,10Z,13Z,16Z)) => Phosphate + PG(22:5(4Z,7Z,10Z,13Z,16Z)/22:5(4Z,7Z,10Z,13Z,16Z)); enzyme: Phosphatidylglycerophosphatase and protein-tyrosine phosphatase 1 (Ptpmt1)
8. CDP-DG(22:5(7Z,10Z,13Z,16Z,19Z)/18:0) + PG(22:5(4Z,7Z,10Z,13Z,16Z)/22:5(4Z,7Z,10Z,13Z,16Z)) => Cytidine monophosphate + CL(22:5(4Z,7Z,10Z,13Z,16Z)/22:5(4Z,7Z,10Z,13Z,16Z)/22:5(7Z,10Z,13Z,16Z,19Z)/18:0); enzyme: Cardiolipin synthase (CMP-forming) (Crls1)

Linked pathways
Glycolysis via Dihydroxyacetone phosphate